Skeletal Muscle ['T1(81461)'] (ACabbia/tissueModels-distance): Fatty acid elongation
Organism: an organism or community that the file does not name
11 reactions and 7 genes.
The model file names no subsystems; reactions are grouped by the subsystem or pathway that their identifiers have in BiGG, VMH, KEGG or MetaCyc, so a group may be only a fragment of its pathway.

1. fatty acyl-CoA desaturase (n-C18:1CoA -> n-C18:2CoA)
   H+ + NADH(2-) + dioxygen + oleoyl-CoA(4-) → 2 H2O + linoelaidyl coenzyme A + NAD(1-)  (cytoplasm)
   Genes: HGNC:3575

2. fatty-acyl-CoA elongation (n-C20:4CoA)
   arachidonoyl-CoA(4-) + 5 H+ + malonyl-CoA(5-) + 4 NADPH(4-) + dioxygen → (7Z,10Z,13Z,16Z)-docosatetraenoyl-CoA(4-) + CO2 + coenzyme A(4-) + 3 H2O + 4 NADP(3-)  (cytoplasm)
   Genes: HGNC:14415 or HGNC:14416 or HGNC:15829 or HGNC:21308

3. fatty acyl-CoA synthase (n-C8:0CoA), lumped reaction, EC 2.3.1.86
   acetyl-CoA(4-) + 9 H+ + 3 malonyl-CoA(5-) + 6 NADPH(4-) → 3 CO2 + 3 coenzyme A(4-) + 3 H2O + 6 NADP(3-) + octanoyl-CoA(4-)  (cytoplasm)
   Genes: HGNC:3594

4. fatty acyl-CoA synthase (n-C10:0CoA), EC 2.3.1.86
   3 H+ + malonyl-CoA(5-) + 2 NADPH(4-) + octanoyl-CoA(4-) → CO2 + coenzyme A(4-) + decanoyl-CoA(4-) + H2O + 2 NADP(3-)  (cytoplasm)
   Genes: (HGNC:14416 and HGNC:15829 and HGNC:21308 and HGNC:3594) or HGNC:3594

5. fatty-acyl-CoA synthase (n-C12:0CoA), EC 2.3.1.86
   decanoyl-CoA(4-) + 3 H+ + malonyl-CoA(5-) + 2 NADPH(4-) → CO2 + coenzyme A(4-) + lauroyl-CoA(4-) + H2O + 2 NADP(3-)  (cytoplasm)
   Genes: (HGNC:14416 and HGNC:15829 and HGNC:21308 and HGNC:3594) or HGNC:3594

6. fatty-acyl-CoA synthase (n-C14:0CoA), EC 2.3.1.86
   lauroyl-CoA(4-) + 3 H+ + malonyl-CoA(5-) + 2 NADPH(4-) → CO2 + coenzyme A(4-) + H2O + 2 NADP(3-) + myristoyl-CoA(4-)  (cytoplasm)
   Genes: (HGNC:14416 and HGNC:15829 and HGNC:21308 and HGNC:3594) or HGNC:3594

7. fatty-acyl-CoA synthase (n-C16:0CoA), EC 2.3.1.86
   3 H+ + malonyl-CoA(5-) + 2 NADPH(4-) + myristoyl-CoA(4-) → CO2 + coenzyme A(4-) + H2O + 2 NADP(3-) + palmitoyl-CoA(4-)  (cytoplasm)
   Genes: (HGNC:14416 and HGNC:15829 and HGNC:21308 and HGNC:3594) or HGNC:3594

8. palmitoyl-CoA desaturase (n-C16:0CoA -> n-C16:1CoA)
   H+ + NADH(2-) + dioxygen + palmitoyl-CoA(4-) → 2 H2O + (E)-hexadec-2-enoyl-CoA(4-) + NAD(1-)  (cytoplasm)
   Genes: HGNC:10571

9. fatty-acyl-CoA synthase (n-C18:0CoA), EC 2.3.1.86
   3 H+ + malonyl-CoA(5-) + 2 NADPH(4-) + palmitoyl-CoA(4-) → CO2 + coenzyme A(4-) + H2O + 2 NADP(3-) + stearoyl-CoA(4-)  (cytoplasm)
   Genes: (HGNC:14416 and HGNC:15829 and HGNC:21308 and HGNC:3594) or HGNC:3594

10. stearoyl-CoA desaturase (n-C18:0CoA -> n-C18:1CoA)
   H+ + NADH(2-) + dioxygen + stearoyl-CoA(4-) → 2 H2O + NAD(1-) + (11E)-octadecenoyl-CoA(4-)  (cytoplasm)
   Genes: HGNC:10571

11. stearoyl-CoA desaturase (n-C18:0CoA -> n-C18:1CoA)
   H+ + NADH(2-) + dioxygen + stearoyl-CoA(4-) → 2 H2O + NAD(1-) + trans-2-octadecenoyl-CoA  (cytoplasm)
   Genes: HGNC:10571